Cardiolipin Biosynthesis CL(18:0/20:1(11Z)/20:1(11Z)/22:1(13Z)) (SMP0099298, PW100321)

Organism: Drosophila melanogaster
Category: Metabolite Pathway / Metabolic

Description:
Cardiolipin (CL) is an important component of the inner mitochondrial membrane where it constitutes about 20% of the total lipid composition. It is essential for the optimal function of numerous enzymes that are involved in mitochondrial energy metabolism (Wikipedia). Cardiolipin biosynthesis occurs mainly in the mitochondria, but there also exists an alternative synthesis route for CDP-diacylglycerol that takes place in the endoplasmic reticulum. This second route may supplement this pathway. All membrane-localized enzymes are coloured dark green in the image. First, dihydroxyacetone phosphate (or glycerone phosphate) from glycolysis is used by the cytosolic enzyme glycerol-3-phosphate dehydrogenase [NAD(+)] to synthesize sn-glycerol 3-phosphate. Second, the mitochondrial outer membrane enzyme glycerol-3-phosphate acyltransferase esterifies an acyl-group to the sn-1 position of sn-glycerol 3-phosphate to form 1-acyl-sn-glycerol 3-phosphate (lysophosphatidic acid or LPA). Third, the enzyme 1-acyl-sn-glycerol-3-phosphate acyltransferase converts LPA into phosphatidic acid (PA or 1,2-diacyl-sn-glycerol 3-phosphate) by esterifying an acyl-group to the sn-2 position of the glycerol backbone. PA is then transferred to the inner mitochondrial membrane to continue cardiolipin synthesis. Fourth, magnesium-dependent phosphatidate cytidylyltransferase catalyzes the conversion of PA into CDP-diacylglycerol. Fifth, CDP-diacylglycerol--glycerol-3-phosphate 3-phosphatidyltransferase synthesizes phosphatidylglycerophosphate (PGP). Sixth, phosphatidylglycerophosphatase and protein-tyrosine phosphatase dephosphorylates PGP to form phosphatidylglycerol (PG). Last, cardiolipin synthase catalyzes the synthesis of cardiolipin by transferring a phosphatidyl group from a second CDP-diacylglycerol to PG. It requires a divalent metal cation cofactor.

Proteins:
Phosphatidate cytidylyltransferase (CdsA-RA, B6IDT4); BcDNA.GH07066 (mino, Q9Y137); 1-acyl-sn-glycerol-3-phosphate acyltransferase (Agpat1, Q9VYJ4); Glycerol-3-phosphate dehydrogenase [NAD(+)], cytoplasmic (Gpdh, Q9VML0); CDP-diacylglycerol--glycerol-3-phosphate 3-phosphatidyltransferase (PL D, Q9VE36); Phosphatidylglycerophosphatase and protein-tyrosine phosphatase 1 (PTPMT1, Q9VCI6); Probable cardiolipin synthase (CMP-forming) (CLS, Q9VBN4)

Metabolites:
CDP-DG(18:0/20:1(11Z)); CDP-DG(20:1(11Z)/22:1(13Z)); CL(18:0/20:1(11Z)/20:1(11Z)/22:1(13Z)); Coenzyme A; Cytidine monophosphate; Cytidine triphosphate; Dihydroxyacetone phosphate; Glycerol 3-phosphate; Gondoyl-CoA; Hydrogen Ion; LPA(18:0/0:0); NAD; NADH; PA(18:0/20:1(11Z)); PG(18:0/20:1(11Z)); PGP(18:0/20:1(11Z)); Phosphate; Pyrophosphate; Stearoyl-CoA; Water

Reactions and transport:
1. NADH + Dihydroxyacetone phosphate + Hydrogen Ion => NAD + Glycerol 3-phosphate; catalyst: Glycerol-3-phosphate dehydrogenase [NAD(+)], cytoplasmic (Gpdh)
2. Stearoyl-CoA + Glycerol 3-phosphate => Coenzyme A + LPA(18:0/0:0); catalyst: BcDNA.GH07066 (mino)
3. LPA(18:0/0:0) + Gondoyl-CoA => Coenzyme A + PA(18:0/20:1(11Z)); catalyst: 1-acyl-sn-glycerol-3-phosphate acyltransferase (Agpat1)
4. Transport: PA(18:0/20:1(11Z)) [Mitochondrial Outer Membrane] => PA(18:0/20:1(11Z)) [Mitochondrial Inner Membrane]
5. Cytidine triphosphate + PA(18:0/20:1(11Z)) => CDP-DG(18:0/20:1(11Z)) + Pyrophosphate; catalyst: Phosphatidate cytidylyltransferase (CdsA-RA); EC 2.7.7.41
6. CDP-DG(18:0/20:1(11Z)) + Glycerol 3-phosphate => Cytidine monophosphate + PGP(18:0/20:1(11Z)); catalyst: CDP-diacylglycerol--glycerol-3-phosphate 3-phosphatidyltransferase (PL D); EC 2.7.8.5
7. Water + PGP(18:0/20:1(11Z)) => PG(18:0/20:1(11Z)) + Phosphate; catalyst: Phosphatidylglycerophosphatase and protein-tyrosine phosphatase 1 (PTPMT1)
8. CDP-DG(20:1(11Z)/22:1(13Z)) + PG(18:0/20:1(11Z)) => Cytidine monophosphate + CL(18:0/20:1(11Z)/20:1(11Z)/22:1(13Z)); catalyst: Probable cardiolipin synthase (CMP-forming) (CLS)

Linked pathways:
Glycolysis via Dihydroxyacetone phosphate

References:
PMID 21676256, PMID 22409430, PMID 21985965, PMID 10731132, PMID 12537568, PMID 12537572